# Cardiolipin Biosynthesis CL(8:0/i-13:0/i-16:0/a-25:0) (SMP0433069)

Organism: Mus musculus
Category: Metabolite Pathway / Metabolic

## Description
Cardiolipin (CL) is an important component of the inner mitochondrial membrane where it constitutes about 20% of the total lipid composition. It is essential for the optimal function of numerous enzymes that are involved in mitochondrial energy metabolism (Wikipedia). Cardiolipin biosynthesis occurs mainly in the mitochondria, but there also exists an alternative synthesis route for CDP-diacylglycerol that takes place in the endoplasmic reticulum. This second route may supplement this pathway. All membrane-localized enzymes are coloured dark green in the image. First, dihydroxyacetone phosphate (or glycerone phosphate) from glycolysis is used by the cytosolic enzyme glycerol-3-phosphate dehydrogenase [NAD(+)] to synthesize sn-glycerol 3-phosphate. Second, the mitochondrial outer membrane enzyme glycerol-3-phosphate acyltransferase esterifies an acyl-group to the sn-1 position of sn-glycerol 3-phosphate to form 1-acyl-sn-glycerol 3-phosphate (lysophosphatidic acid or LPA). Third, the enzyme 1-acyl-sn-glycerol-3-phosphate acyltransferase converts LPA into phosphatidic acid (PA or 1,2-diacyl-sn-glycerol 3-phosphate) by esterifying an acyl-group to the sn-2 position of the glycerol backbone. PA is then transferred to the inner mitochondrial membrane to continue cardiolipin synthesis. Fourth, magnesium-dependent phosphatidate cytidylyltransferase catalyzes the conversion of PA into CDP-diacylglycerol. Fifth, CDP-diacylglycerol--glycerol-3-phosphate 3-phosphatidyltransferase synthesizes phosphatidylglycerophosphate (PGP). Sixth, phosphatidylglycerophosphatase and protein-tyrosine phosphatase dephosphorylates PGP to form phosphatidylglycerol (PG). Last, cardiolipin synthase catalyzes the synthesis of cardiolipin by transferring a phosphatidyl group from a second CDP-diacylglycerol to PG. It requires a divalent metal cation cofactor.

## References
PMID 3027100, PMID 3755721, PMID 3015943, PMID 1721057, PMID 16682971, PMID 16141072